Microbial metabolism in diverse environments - Yersinia pestis Harbin35 (part 2 of 2)
KEGG pathway ypj01120
Organism: Yersinia pestis Harbin35 (Prokaryotes > Bacteria > Enterobacteria > Yersinia)
The steps and any description are KEGG's general ones. This genome's genes are matched to them by orthology.

## Further reactions
Precorrin 2 <=> Sirohydrochlorin. Precorrin 2 + NAD+ <=> Sirohydrochlorin + NADH + H+ (R03947, EC 1.3.1.76). Catalysed by uroporphyrin-III C-methyltransferase / precorrin-2 dehydrogenase / sirohydrochlorin ferrochelatase: cobA, cysG.
Isocitrate <=> Glyoxylate. Isocitrate <=> Succinate + Glyoxylate (R00479, EC 4.1.3.1). Catalysed by isocitrate/methylisocitrate lyase: aceA (CH55_2834).
3-Phospho-D-glycerate <=> 3-Phosphonooxypyruvate. 3-Phospho-D-glycerate + NAD+ <=> 3-Phosphonooxypyruvate + NADH + H+ (R01513, EC 1.1.1.95). Catalysed by D-3-phosphoglycerate dehydrogenase / 2-oxoglutarate reductase: CH55_1259, serA (CH55_3626).
Glycerone phosphate <=> Methylglyoxal. Glycerone phosphate <=> Methylglyoxal + Orthophosphate (R01016, EC 4.2.3.3). Catalysed by methylglyoxal synthase: mgsA (CH55_1101).
D-Ribose 5-phosphate <=> 5-Phospho-alpha-D-ribose 1-diphosphate. ATP + D-Ribose 5-phosphate <=> AMP + 5-Phospho-alpha-D-ribose 1-diphosphate (R01049, EC 2.7.6.1). Catalysed by ribose-phosphate pyrophosphokinase: prs (CH55_721).
L-Lysine <=> N6-Hydroxy-L-lysine. L-Lysine + Oxygen + NADPH + H+ <=> N6-Hydroxy-L-lysine + NADP+ + H2O (R00448, EC 1.14.13.59). Catalysed by lysine N6-hydroxylase: iucD (CH55_3547).
N6-Hydroxy-L-lysine <=> N6-Acetyl-N6-hydroxy-L-lysine. Acetyl-CoA + N6-Hydroxy-L-lysine <=> CoA + N6-Acetyl-N6-hydroxy-L-lysine (R03168, EC 2.3.1.102). Catalysed by acetyl CoA:N6-hydroxylysine acetyl transferase: CH55_3549.
N6-Acetyl-N6-hydroxy-L-lysine <=> N2-Citryl-N6-acetyl-N6-hydroxy-L-lysine. Citrate + N6-Acetyl-N6-hydroxy-L-lysine + ATP <=> N2-Citryl-N6-acetyl-N6-hydroxy-L-lysine + AMP + Diphosphate (R10090, EC 6.3.2.38). Catalysed by N2-citryl-N6-acetyl-N6-hydroxylysine synthase: CH55_3550, CH55_3551.
N2-Citryl-N6-acetyl-N6-hydroxy-L-lysine <=> Aerobactin. N2-Citryl-N6-acetyl-N6-hydroxy-L-lysine + N6-Acetyl-N6-hydroxy-L-lysine + ATP <=> Aerobactin + AMP + Diphosphate (R10091, EC 6.3.2.39). Catalysed by aerobactin synthase: CH55_3548.
L-Serine <=> O-Acetyl-L-serine. L-Serine + Acetyl-CoA <=> O-Acetyl-L-serine + CoA (R00586, EC 2.3.1.30). Catalysed by serine O-acetyltransferase: cysE (CH55_3030).
Hydrogen sulfide + O-Acetyl-L-serine <=> Acetate + L-Cysteine. O-Acetyl-L-serine + Hydrogen sulfide <=> L-Cysteine + Acetate (R00897, EC 2.5.1.47). Catalysed by cysteine synthase: CH55_2696, cysK (CH55_4081).
L-Serine <=> 5,10-Methylenetetrahydromethanopterin. L-Serine + 5,6,7,8-Tetrahydromethanopterin <=> 5,10-Methylenetetrahydromethanopterin + Glycine + H2O (R09099, EC 2.1.2.1). Catalysed by glycine hydroxymethyltransferase: CH55_1423.
2-Phospho-D-glycerate <=> 3-Phospho-D-glycerate (R01518, EC 5.4.2.11, 5.4.2.12). Catalysed by 2,3-bisphosphoglycerate-dependent phosphoglycerate mutase: gpmA (CH55_3893); 2,3-bisphosphoglycerate-independent phosphoglycerate mutase: gpmI (CH55_3025); 2,3-bisphosphoglycerate-dependent phosphoglycerate mutase: CH55_2353.
alpha-D-Glucose 6-phosphate <=> beta-D-Fructose 6-phosphate (R02740, EC 5.3.1.9). Catalysed by glucose-6-phosphate isomerase: pgi.
4-Hydroxybenzoate <=> Phenol. 4-Hydroxybenzoate <=> Phenol + CO2 (R01238, EC 4.1.1.61). Catalysed by flavin prenyltransferase: CH55_32.
Formate <=> CO2. Formate + NAD+ <=> H+ + CO2 + NADH (R00519, EC 1.17.1.9). Catalysed by formate dehydrogenase major subunit: fdnG (CH55_2739), CH55_2740; formate dehydrogenase iron-sulfur subunit: fdxH (CH55_2738); formate dehydrogenase subunit gamma: CH55_2737.
S-(Hydroxymethyl)glutathione <=> S-Formylglutathione. S-(Hydroxymethyl)glutathione + NAD+ <=> S-Formylglutathione + NADH + H+ (R06983, EC 1.1.1.284). Catalysed by S-(hydroxymethyl)glutathione dehydrogenase / alcohol dehydrogenase: CH55_1035.
S-Formylglutathione <=> Formate. S-Formylglutathione + H2O <=> Formate + Glutathione (R00527, EC 3.1.2.12). Catalysed by S-formylglutathione hydrolase: fghA (CH55_1036).
Formaldehyde <=> 5,10-Methylenetetrahydromethanopterin. 5,6,7,8-Tetrahydromethanopterin + Formaldehyde <=> 5,10-Methylenetetrahydromethanopterin + H2O (R08058, EC 4.2.1.147). Catalysed by 5,6,7,8-tetrahydromethanopterin hydro-lyase: fae (CH55_148).
D-Gluconic acid <=> 6-Phospho-D-gluconate. ATP + D-Gluconic acid <=> ADP + 6-Phospho-D-gluconate (R01737, EC 2.7.1.12). Catalysed by gluconokinase: CH55_2633, CH55_70.
D-Gluconic acid <=> 2-Keto-D-gluconic acid. D-Gluconic acid + NADP+ <=> 2-Keto-D-gluconic acid + NADPH + H+ (R01739, EC 1.1.1.215). Catalysed by glyoxylate/hydroxypyruvate/2-ketogluconate reductase: CH55_2760.
2-Dehydro-3-deoxy-D-gluconate <=> (4S)-4,6-Dihydroxy-2,5-dioxohexanoate. 2-Dehydro-3-deoxy-D-gluconate + NAD+ <=> (4S)-4,6-Dihydroxy-2,5-dioxohexanoate + NADH + H+ (R01542, EC 1.1.1.127). Catalysed by 2-dehydro-3-deoxy-D-gluconate 5-dehydrogenase: CH55_3703, kduD (CH55_524).
L-Aspartate 4-semialdehyde <=> (2S,4S)-4-Hydroxy-2,3,4,5-tetrahydrodipicolinate. L-Aspartate 4-semialdehyde + Pyruvate <=> (2S,4S)-4-Hydroxy-2,3,4,5-tetrahydrodipicolinate + H2O (R10147, EC 4.3.3.7). Catalysed by 4-hydroxy-tetrahydrodipicolinate synthase: dapA (CH55_4004).
L-2,4-Diaminobutanoate <=> 1,3-Diaminopropane. L-2,4-Diaminobutanoate <=> 1,3-Diaminopropane + CO2 (R07650, EC 4.1.1.86). Catalysed by L-2,4-diaminobutyrate decarboxylase: CH55_1009.
2-Oxohept-3-enedioate <=> 2,4-Dihydroxyhept-2-enedioate. 2-Oxohept-3-enedioate + H2O <=> 2,4-Dihydroxyhept-2-enedioate (R04132, EC 4.2.1.-). Catalysed by 2-oxo-hept-3-ene-1,7-dioate hydratase: hpaH (CH55_912).
3-Hydroxypimeloyl-CoA <=> 3-Oxopimeloyl-CoA. 3-Hydroxypimeloyl-CoA + NAD+ <=> 3-Oxopimeloyl-CoA + NADH + H+ (R05305, EC 1.1.1.35). Catalysed by 3-hydroxyacyl-CoA dehydrogenase / enoyl-CoA hydratase / 3-hydroxybutyryl-CoA epimerase: fadJ; 3-hydroxyacyl-CoA dehydrogenase / enoyl-CoA hydratase / 3-hydroxybutyryl-CoA epimerase / enoyl-CoA isomerase: fadB.
3-Oxopimeloyl-CoA <=> Glutaryl-CoA. 3-Oxopimeloyl-CoA + CoA <=> Glutaryl-CoA + Acetyl-CoA (R05586, EC 2.3.1.16). Catalysed by acetyl-CoA acyltransferase: fadA, fadI.
(S)-Allantoin <=> Allantoate. (S)-Allantoin + H2O <=> Allantoate (R02425, EC 3.5.2.5). Catalysed by allantoinase: CH55_1525.
Urea <=> HCO3- + Ammonia. Urea + 2 H2O <=> HCO3- + 2 Ammonia (R13420, EC 3.5.1.5). Catalysed by urease subunit alpha: ureC (CH55_1504); urease subunit beta: ureB (CH55_1505); urease subunit gamma: ureA (CH55_1506).
Ammonia <=> L-Glutamine. ATP + L-Glutamate + Ammonia <=> ADP + Orthophosphate + L-Glutamine (R00253, EC 6.3.1.2). Catalysed by glutamine synthetase: glnA (CH55_2431).
Allantoate <=> (S)-Ureidoglycine. Allantoate + H2O <=> (S)-Ureidoglycine + Ammonia + CO2 (R02423, EC 3.5.3.9). Catalysed by allantoate deiminase: CH55_1822.
Dimethyl sulfide <=> Dimethyl sulfoxide. Dimethyl sulfide + Menaquinone + H2O <=> Dimethyl sulfoxide + Menaquinol (R09501, EC 1.8.5.3). Catalysed by anaerobic dimethyl sulfoxide reductase subunit A: dmsA (CH55_1905), CH55_4114; anaerobic dimethyl sulfoxide reductase subunit B: dmsB (CH55_1904), dmsB (CH55_4113); anaerobic dimethyl sulfoxide reductase subunit C: CH55_1903, CH55_4112.
3'-Phosphoadenylyl sulfate <=> Adenylyl sulfate. 3'-Phosphoadenylyl sulfate + H2O <=> Adenylyl sulfate + Orthophosphate (R00508, EC 3.1.3.7). Catalysed by 3'(2'), 5'-bisphosphate nucleotidase: cysQ (CH55_3366).
O-Succinyl-L-homoserine + Hydrogen sulfide <=> L-Homocysteine + Succinate (R01288, EC 2.5.1.48). Catalysed by cystathionine gamma-synthase: metB (CH55_3070).
Thiosulfate <=> Sulfite. Thiosulfate + Cyanide ion <=> Sulfite + Thiocyanate (R01931, EC 2.8.1.1). Catalysed by thiosulfate/3-mercaptopyruvate sulfurtransferase: CH55_1354; thiosulfate sulfurtransferase: glpE (CH55_2865).
Parapyruvate <=> Pyruvate. Parapyruvate <=> 2 Pyruvate (R00008, EC 4.1.3.17). Catalysed by 4-hydroxy-4-methyl-2-oxoglutarate aldolase: ligK (CH55_3043).
D-Glucose 1-phosphate <=> UDP-glucose. UTP + D-Glucose 1-phosphate <=> Diphosphate + UDP-glucose (R00289, EC 2.7.7.9). Catalysed by UTP--glucose-1-phosphate uridylyltransferase: galU (CH55_998), galU (CH55_999).
UDP-glucose <=> UDP-glucuronate. UDP-glucose + H2O + 2 NAD+ <=> UDP-glucuronate + 2 NADH + 2 H+ (R00286, EC 1.1.1.22). Catalysed by UDPglucose 6-dehydrogenase: CH55_562.
4-Carboxy-4-hydroxy-2-oxoadipate <=> Pyruvate + Oxaloacetate. 4-Carboxy-4-hydroxy-2-oxoadipate <=> Oxaloacetate + Pyruvate (R00350, EC 4.1.3.17). Catalysed by 4-hydroxy-4-methyl-2-oxoglutarate aldolase: ligK.
O-Phospho-L-serine <=> L-Serine. O-Phospho-L-serine + H2O <=> L-Serine + Orthophosphate (R00582, EC 3.1.3.3). Catalysed by phosphoserine phosphatase: serB (CH55_2367).
(R)-Lactate <=> Pyruvate. (R)-Lactate + NAD+ <=> Pyruvate + NADH + H+ (R00704, EC 1.1.1.28). Catalysed by D-lactate dehydrogenase (quinone): CH55_1371; D-lactate dehydrogenase: ldhA (CH55_405).
Ethanol <=> Acetaldehyde. Ethanol + NAD+ <=> Acetaldehyde + NADH + H+ (R00754, EC 1.1.1.1). Catalysed by S-(hydroxymethyl)glutathione dehydrogenase / alcohol dehydrogenase: CH55_1035; acetaldehyde dehydrogenase / alcohol dehydrogenase: adhE; alcohol dehydrogenase: fucO (CH55_3437).
D-Fructose 1-phosphate <=> Glycerone phosphate. D-Fructose 1-phosphate <=> Glycerone phosphate + D-Glyceraldehyde (R02568, EC 4.1.2.13). Catalysed by fructose-bisphosphate aldolase, class II: CH55_2640, fbaA.
D-Glucose 1-phosphate <=> alpha-D-Glucose. D-Glucose 1-phosphate + H2O <=> alpha-D-Glucose + Orthophosphate (R00947, EC 3.1.3.10). Catalysed by glucose-1-phosphatase: CH55_2429.
alpha-D-Glucose <=> beta-D-Glucose (R01602, EC 5.1.3.3). Catalysed by aldose 1-epimerase: galM (CH55_3895).
beta-D-Glucose <=> beta-D-Glucose 6-phosphate. ATP + beta-D-Glucose <=> ADP + beta-D-Glucose 6-phosphate (R01600, EC 2.7.1.2). Catalysed by glucokinase: glk (CH55_4102).
alpha-D-Glucose <=> alpha-D-Glucose 6-phosphate. ATP + alpha-D-Glucose <=> ADP + alpha-D-Glucose 6-phosphate (R01786, EC 2.7.1.2). Catalysed by glucokinase: glk.
D-Glucose 1-phosphate <=> alpha-D-Glucose 6-phosphate (R00959, EC 5.4.2.2). Catalysed by phosphoglucomutase: pgm (CH55_1485).
Butanal <=> Butanoyl-CoA. Butanal + CoA + NAD+ <=> Butanoyl-CoA + NADH + H+ (R01172, EC 1.2.1.10). Catalysed by acetaldehyde dehydrogenase / alcohol dehydrogenase: adhE.
Butanoyl-CoA <=> Crotonoyl-CoA. Butanoyl-CoA + NAD+ <=> Crotonoyl-CoA + NADH + H+ (R01171, EC 1.3.1.44). Catalysed by enoyl-[acyl-carrier protein] reductase / trans-2-enoyl-CoA reductase (NAD+): CH55_2786.
myo-Inositol <=> 2,4,6/3,5-Pentahydroxycyclohexanone. myo-Inositol + NAD+ <=> 2,4,6/3,5-Pentahydroxycyclohexanone + NADH + H+ (R01183, EC 1.1.1.18). Catalysed by myo-inositol 2-dehydrogenase / D-chiro-inositol 1-dehydrogenase: CH55_1597, CH55_1598.
2,4,6/3,5-Pentahydroxycyclohexanone <=> 3D-3,5/4-Trihydroxycyclohexane-1,2-dione. 2,4,6/3,5-Pentahydroxycyclohexanone <=> 3D-3,5/4-Trihydroxycyclohexane-1,2-dione + H2O (R02782, EC 4.2.1.44). Catalysed by inosose dehydratase: iolE (CH55_1591).
3D-3,5/4-Trihydroxycyclohexane-1,2-dione <=> 5-Deoxy-D-glucuronate. 3D-3,5/4-Trihydroxycyclohexane-1,2-dione + H2O <=> 5-Deoxy-D-glucuronate (R08603, EC 3.7.1.22). Catalysed by 3D-(3,5/4)-trihydroxycyclohexane-1,2-dione acylhydrolase (decyclizing): iolD (CH55_1599).
5-Deoxy-D-glucuronate <=> 2-Deoxy-5-keto-D-gluconic acid (R08503, EC 5.3.1.30). Catalysed by 5-deoxy-glucuronate isomerase: iolB (CH55_1590).
2-Deoxy-5-keto-D-gluconic acid <=> 2-Deoxy-5-keto-D-gluconic acid 6-phosphate. 2-Deoxy-5-keto-D-gluconic acid + ATP <=> 2-Deoxy-5-keto-D-gluconic acid 6-phosphate + ADP (R05661, EC 2.7.1.92). Catalysed by 5-dehydro-2-deoxygluconokinase: iolC (CH55_1592).
Benzoyl phosphate <=> Benzoate. Benzoyl phosphate + H2O <=> Benzoate + Orthophosphate (R01421, EC 3.6.1.7). Catalysed by acylphosphatase: yccX (CH55_1096).
D-Glucuronate <=> D-Fructuronate (R01482, EC 5.3.1.12). Catalysed by glucuronate isomerase: CH55_2316.
Pyridoxamine <=> Pyridoxal. Pyridoxamine + H2O + Oxygen <=> Pyridoxal + Ammonia + Hydrogen peroxide (R01710, EC 1.4.3.5). Catalysed by pyridoxamine 5'-phosphate oxidase: pdxH (CH55_444).
Pyridoxine <=> Pyridoxal. Pyridoxine + Oxygen <=> Pyridoxal + Hydrogen peroxide (R01711, EC 1.4.3.5). Catalysed by pyridoxamine 5'-phosphate oxidase: pdxH.
L-Homoserine <=> O-Phospho-L-homoserine. ATP + L-Homoserine <=> ADP + O-Phospho-L-homoserine (R01771, EC 2.7.1.39). Catalysed by homoserine kinase: thrB (CH55_2347).
O-Phospho-L-homoserine <=> L-Threonine. O-Phospho-L-homoserine + H2O <=> L-Threonine + Orthophosphate (R01466, EC 4.2.3.1). Catalysed by threonine synthase: thrC (CH55_2346).
L-Threonine <=> Glycine. L-Threonine <=> Glycine + Acetaldehyde (R00751, EC 4.1.2.48). Catalysed by threonine aldolase: ltaE (CH55_1191).
L-Homoserine <=> L-Aspartate 4-semialdehyde. L-Homoserine + NAD+ <=> L-Aspartate 4-semialdehyde + NADH + H+ (R01773, EC 1.1.1.3). Catalysed by bifunctional aspartokinase / homoserine dehydrogenase 1: CH55_2348; bifunctional aspartokinase / homoserine dehydrogenase 2: CH55_3072.
L-Homoserine <=> L-Aspartate 4-semialdehyde. L-Homoserine + NADP+ <=> L-Aspartate 4-semialdehyde + NADPH + H+ (R01775, EC 1.1.1.3). Catalysed by bifunctional aspartokinase / homoserine dehydrogenase 1: CH55_2348; bifunctional aspartokinase / homoserine dehydrogenase 2: CH55_3072.
L-Homoserine <=> O-Succinyl-L-homoserine. Succinyl-CoA + L-Homoserine <=> CoA + O-Succinyl-L-homoserine (R01777, EC 2.3.1.46). Catalysed by homoserine O-succinyltransferase/O-acetyltransferase: metA (CH55_2832).
Pectin <=> Pectate. Pectin + n H2O <=> n Methanol + Pectate (R02362, EC 3.1.1.11). Catalysed by pectinesterase: pemA (CH55_2387).
Pectate <=> 4-(4-Deoxy-alpha-D-gluc-4-enuronosyl)-D-galacturonate. Pectate <=> 4-(4-Deoxy-alpha-D-gluc-4-enuronosyl)-D-galacturonate + Pectate (R02361, EC 4.2.2.2, 4.2.2.9). Catalysed by pectate lyase: pelY (CH55_2674); pectate disaccharide-lyase: CH55_525.
4-(4-Deoxy-alpha-D-gluc-4-enuronosyl)-D-galacturonate <=> 5-Dehydro-4-deoxy-D-glucuronate. 4-(4-Deoxy-alpha-D-gluc-4-enuronosyl)-D-galacturonate <=> 2 5-Dehydro-4-deoxy-D-glucuronate (R04382, EC 4.2.2.6). Catalysed by oligogalacturonide lyase: ogl (CH55_535).
L-Rhamnose <=> L-Rhamnulose (R02437, EC 5.3.1.14). Catalysed by L-rhamnose isomerase: rhaA (CH55_3435).
L-Rhamnulose <=> L-Rhamnulose 1-phosphate. ATP + L-Rhamnulose <=> ADP + L-Rhamnulose 1-phosphate (R03014, EC 2.7.1.5). Catalysed by rhamnulokinase: rhaB (CH55_3434).
L-Rhamnulose 1-phosphate <=> (S)-Lactaldehyde + Glycerone phosphate. L-Rhamnulose 1-phosphate <=> Glycerone phosphate + (S)-Lactaldehyde (R02263, EC 4.1.2.19). Catalysed by rhamnulose-1-phosphate aldolase: rhaD (CH55_3436).
2,4-Diketo-3-deoxy-L-fuconate <=> (S)-Lactate. 2,4-Diketo-3-deoxy-L-fuconate + H2O <=> (S)-Lactate + Pyruvate (R10691, EC 3.7.1.26). Catalysed by 2,4-didehydro-3-deoxy-L-rhamnonate hydrolase: CH55_972.
D-Mannonate <=> D-Fructuronate. D-Mannonate + NAD+ <=> D-Fructuronate + NADH + H+ (R02454, EC 1.1.1.57). Catalysed by fructuronate reductase: CH55_1265.
4-Hydroxyphenylacetate <=> 3,4-Dihydroxyphenylacetate. 4-Hydroxyphenylacetate + Oxygen + NADH + H+ <=> 3,4-Dihydroxyphenylacetate + NAD+ + H2O (R02698, EC 1.14.14.9). Catalysed by 4-hydroxyphenylacetate 3-monooxygenase: hpaB (CH55_908); flavin reductase (NADH): hpaC (CH55_907).
N-Succinyl-LL-2,6-diaminoheptanedioate <=> LL-2,6-Diaminoheptanedioate. N-Succinyl-LL-2,6-diaminoheptanedioate + H2O <=> Succinate + LL-2,6-Diaminoheptanedioate (R02734, EC 3.5.1.18). Catalysed by succinyl-diaminopimelate desuccinylase: dapE (CH55_4015).
LL-2,6-Diaminoheptanedioate <=> meso-2,6-Diaminoheptanedioate (R02735, EC 5.1.1.7). Catalysed by diaminopimelate epimerase: dapF (CH55_3170).
meso-2,6-Diaminoheptanedioate <=> L-Lysine. meso-2,6-Diaminoheptanedioate <=> L-Lysine + CO2 (R00451, EC 4.1.1.20). Catalysed by diaminopimelate decarboxylase: lysA (CH55_3746).
Oxamate + Carbamoyl phosphate <=> Oxalureate. Carbamoyl phosphate + Oxamate <=> Orthophosphate + Oxalureate (R02937, EC 2.1.3.5). Catalysed by oxamate carbamoyltransferase: CH55_1830.
D-Fructose <=> D-Fructose 1-phosphate. Protein N(pi)-phospho-L-histidine + D-Fructose <=> Protein histidine + D-Fructose 1-phosphate (R03232, EC 2.7.1.202). Catalysed by fructose PTS system EIIBC or EIIC component: CH55_1248.
2-Carboxy-2,5-dihydro-5-oxofuran-2-acetate <=> 2-Oxo-2,3-dihydrofuran-5-acetate. 2-Carboxy-2,5-dihydro-5-oxofuran-2-acetate <=> 2-Oxo-2,3-dihydrofuran-5-acetate + CO2 (R03470, EC 4.1.1.44). Catalysed by 4-carboxymuconolactone decarboxylase: CH55_2553, CH55_736.
D-Allose 6-phosphate <=> D-Allulose 6-phosphate (R09030, EC 5.3.1.6). Catalysed by ribose 5-phosphate isomerase B: rpiB.
7-Methyl-3-oxo-6-octenoyl-CoA <=> 5-Methylhex-4-enoyl-CoA + Acetyl-CoA. 7-Methyl-3-oxo-6-octenoyl-CoA + CoA <=> 5-Methylhex-4-enoyl-CoA + Acetyl-CoA (R08091, EC 2.3.1.16). Catalysed by acetyl-CoA acyltransferase: fadA, fadI.
(2E)-5-Methylhexa-2,4-dienoyl-CoA <=> 3-Hydroxy-5-methylhex-4-enoyl-CoA. (2E)-5-Methylhexa-2,4-dienoyl-CoA + H2O <=> 3-Hydroxy-5-methylhex-4-enoyl-CoA (R08093, EC 4.2.1.17). Catalysed by 3-hydroxyacyl-CoA dehydrogenase / enoyl-CoA hydratase / 3-hydroxybutyryl-CoA epimerase: fadJ; 3-hydroxyacyl-CoA dehydrogenase / enoyl-CoA hydratase / 3-hydroxybutyryl-CoA epimerase / enoyl-CoA isomerase: fadB.
3-Hydroxy-5-methylhex-4-enoyl-CoA <=> 5-Methyl-3-oxo-4-hexenoyl-CoA. 3-Hydroxy-5-methylhex-4-enoyl-CoA + NAD+ <=> 5-Methyl-3-oxo-4-hexenoyl-CoA + NADH + H+ (R08094, EC 1.1.1.35). Catalysed by 3-hydroxyacyl-CoA dehydrogenase / enoyl-CoA hydratase / 3-hydroxybutyryl-CoA epimerase: fadJ; 3-hydroxyacyl-CoA dehydrogenase / enoyl-CoA hydratase / 3-hydroxybutyryl-CoA epimerase / enoyl-CoA isomerase: fadB.
5-Methyl-3-oxo-4-hexenoyl-CoA <=> 3-Methylcrotonyl-CoA. 5-Methyl-3-oxo-4-hexenoyl-CoA + CoA <=> 3-Methylcrotonyl-CoA + Acetyl-CoA (R08095, EC 2.3.1.16). Catalysed by acetyl-CoA acyltransferase: fadA, fadI.
O-Phospho-L-serine <=> 3-Phosphonooxypyruvate. O-Phospho-L-serine + 2-Oxoglutarate <=> 3-Phosphonooxypyruvate + L-Glutamate (R04173, EC 2.6.1.52). Catalysed by phosphoserine aminotransferase: serC (CH55_1154).
2,3,4,5-Tetrahydrodipicolinate <=> (2S,4S)-4-Hydroxy-2,3,4,5-tetrahydrodipicolinate. 2,3,4,5-Tetrahydrodipicolinate + NAD+ + H2O <=> (2S,4S)-4-Hydroxy-2,3,4,5-tetrahydrodipicolinate + NADH + H+ (R04198, EC 1.17.1.8). Catalysed by 4-hydroxy-tetrahydrodipicolinate reductase: dapB (CH55_2327).
2,3,4,5-Tetrahydrodipicolinate <=> (2S,4S)-4-Hydroxy-2,3,4,5-tetrahydrodipicolinate. 2,3,4,5-Tetrahydrodipicolinate + NADP+ + H2O <=> (2S,4S)-4-Hydroxy-2,3,4,5-tetrahydrodipicolinate + NADPH + H+ (R04199, EC 1.17.1.8). Catalysed by 4-hydroxy-tetrahydrodipicolinate reductase: dapB.
Protoanemonin <=> cis-Acetylacrylate. Protoanemonin + H2O <=> cis-Acetylacrylate (R05510, EC 3.1.1.45). Catalysed by carboxymethylenebutenolidase: CH55_3229.
2,3,4,5-Tetrahydrodipicolinate <=> N-Succinyl-2-L-amino-6-oxoheptanedioate. Succinyl-CoA + 2,3,4,5-Tetrahydrodipicolinate + H2O <=> CoA + N-Succinyl-2-L-amino-6-oxoheptanedioate (R04365, EC 2.3.1.117). Catalysed by 2,3,4,5-tetrahydropyridine-2,6-dicarboxylate N-succinyltransferase: dapD (CH55_3791).
N-Succinyl-LL-2,6-diaminoheptanedioate <=> N-Succinyl-2-L-amino-6-oxoheptanedioate. N-Succinyl-LL-2,6-diaminoheptanedioate + 2-Oxoglutarate <=> N-Succinyl-2-L-amino-6-oxoheptanedioate + L-Glutamate (R04475, EC 2.6.1.17). Catalysed by acetylornithine/N-succinyldiaminopimelate aminotransferase: astC (CH55_2913).
cis-4-Carboxymethylenebut-2-en-4-olide <=> 2-Maleylacetate. cis-4-Carboxymethylenebut-2-en-4-olide + H2O <=> 2-Maleylacetate (R03893, EC 3.1.1.45). Catalysed by carboxymethylenebutenolidase: CH55_3229.
trans-3-Chloro-2-propene-1-ol <=> trans-3-Chloroallyl aldehyde. trans-3-Chloro-2-propene-1-ol + NAD+ <=> trans-3-Chloroallyl aldehyde + NADH + H+ (R05233, EC 1.1.1.1). Catalysed by S-(hydroxymethyl)glutathione dehydrogenase / alcohol dehydrogenase: CH55_1035; acetaldehyde dehydrogenase / alcohol dehydrogenase: adhE; alcohol dehydrogenase: fucO.
cis-3-Chloro-2-propene-1-ol <=> cis-3-Chloroallyl aldehyde. cis-3-Chloro-2-propene-1-ol + NAD+ <=> cis-3-Chloroallyl aldehyde + NADH + H+ (R05234, EC 1.1.1.1). Catalysed by S-(hydroxymethyl)glutathione dehydrogenase / alcohol dehydrogenase: CH55_1035; acetaldehyde dehydrogenase / alcohol dehydrogenase: adhE; alcohol dehydrogenase: fucO.
Benzoylacetyl-CoA <=> Benzoyl-CoA. Benzoylacetyl-CoA + CoA <=> Benzoyl-CoA + Acetyl-CoA (R05506, EC 2.3.1.16). Catalysed by acetyl-CoA acyltransferase: fadA, fadI.
cis-2-Chloro-4-carboxymethylenebut-2-en-1,4-olide <=> 2-Chloromaleylacetate. cis-2-Chloro-4-carboxymethylenebut-2-en-1,4-olide + H2O <=> 2-Chloromaleylacetate (R05511, EC 3.1.1.45). Catalysed by carboxymethylenebutenolidase: CH55_3229.
trans-4-Carboxymethylenebut-2-en-4-olide <=> 2-Maleylacetate. trans-4-Carboxymethylenebut-2-en-4-olide + H2O <=> 2-Maleylacetate (R06838, EC 3.1.1.45). Catalysed by carboxymethylenebutenolidase: CH55_3229.
D-Mannonate <=> 2-Dehydro-3-deoxy-D-gluconate. D-Mannonate <=> 2-Dehydro-3-deoxy-D-gluconate + H2O (R05606, EC 4.2.1.8). Catalysed by mannonate dehydratase: uxuA (CH55_1264).
2,5-Dichloro-carboxymethylenebut-2-en-4-olide <=> 2,5-Dichloro-4-oxohex-2-enedioate. 2,5-Dichloro-carboxymethylenebut-2-en-4-olide + H2O <=> 2,5-Dichloro-4-oxohex-2-enedioate (R06835, EC 3.1.1.45). Catalysed by carboxymethylenebutenolidase: CH55_3229.
1-Hydroxymethylnaphthalene <=> 1-Naphthaldehyde. 1-Hydroxymethylnaphthalene + NAD+ <=> 1-Naphthaldehyde + NADH + H+ (R06917, EC 1.1.1.1). Catalysed by S-(hydroxymethyl)glutathione dehydrogenase / alcohol dehydrogenase: CH55_1035; acetaldehyde dehydrogenase / alcohol dehydrogenase: adhE; alcohol dehydrogenase: fucO.
(2-Naphthyl)methanol <=> 2-Naphthaldehyde. (2-Naphthyl)methanol + NAD+ <=> 2-Naphthaldehyde + NADH + H+ (R06927, EC 1.1.1.1). Catalysed by S-(hydroxymethyl)glutathione dehydrogenase / alcohol dehydrogenase: CH55_1035; acetaldehyde dehydrogenase / alcohol dehydrogenase: adhE; alcohol dehydrogenase: fucO.
Trinitrotoluene <=> 4-Hydroxylamino-2,6-dinitrotoluene. Trinitrotoluene + 2 NADPH + 2 H+ <=> 4-Hydroxylamino-2,6-dinitrotoluene + 2 NADP+ + H2O (R08014, EC 1.-.-.-). Catalysed by N-ethylmaleimide reductase: CH55_3939, CH55_451.
Trinitrotoluene <=> 4-Hydroxylamino-2,6-dinitrotoluene. Trinitrotoluene + 2 NADH + 2 H+ <=> 4-Hydroxylamino-2,6-dinitrotoluene + 2 NAD+ + H2O (R08017, EC 1.-.-.-). Catalysed by N-ethylmaleimide reductase: CH55_3939, CH55_451.
Trinitrotoluene <=> 2-Hydroxylamino-4,6-dinitrotoluene. Trinitrotoluene + 2 NADH + 2 H+ <=> 2-Hydroxylamino-4,6-dinitrotoluene + 2 NAD+ + H2O (R08042, EC 1.-.-.-). Catalysed by N-ethylmaleimide reductase: CH55_3939, CH55_451.
5-Fluoromuconolactone <=> 2-Maleylacetate. 5-Fluoromuconolactone + H2O <=> 2-Maleylacetate + Hydrofluoric acid (R08120, EC 3.1.1.45). Catalysed by carboxymethylenebutenolidase: CH55_3229.
4-Fluoromuconolactone <=> 2-Maleylacetate. 4-Fluoromuconolactone + H2O <=> 2-Maleylacetate + Hydrofluoric acid (R08121, EC 3.1.1.45). Catalysed by carboxymethylenebutenolidase: CH55_3229.
L-Fuconate <=> 2-Dehydro-3-deoxy-L-fuconate. L-Fuconate <=> 2-Dehydro-3-deoxy-L-fuconate + H2O (R03688, EC 4.2.1.68). Catalysed by L-fuconate dehydratase: CH55_971.
2-Dehydro-3-deoxy-L-fuconate <=> 2,4-Diketo-3-deoxy-L-fuconate. 2-Dehydro-3-deoxy-L-fuconate + NAD+ <=> 2,4-Diketo-3-deoxy-L-fuconate + NADH + H+ (R10690, EC 1.1.1.434). Catalysed by 2-dehydro-3-deoxy-L-fuconate 4-dehydrogenase: CH55_973.
2,3,5-Trichlorodienelactone <=> 2,3,5-Trichloromaleylacetate. 2,3,5-Trichlorodienelactone + H2O <=> 2,3,5-Trichloromaleylacetate (R09136, EC 3.1.1.45). Catalysed by carboxymethylenebutenolidase: CH55_3229.
3-Chloro-2-methyldienelactone <=> 3-Chloro-2-methylmaleylacetate. 3-Chloro-2-methyldienelactone + H2O <=> 3-Chloro-2-methylmaleylacetate (R09220, EC 3.1.1.45). Catalysed by carboxymethylenebutenolidase: CH55_3229.
2-Chloro-5-methyl-cis-dienelactone <=> 2-Chloro-5-methylmaleylacetate. 2-Chloro-5-methyl-cis-dienelactone + H2O <=> 2-Chloro-5-methylmaleylacetate (R09222, EC 3.1.1.45). Catalysed by carboxymethylenebutenolidase: CH55_3229.
1D-chiro-Inositol <=> 1-Keto-D-chiro-inositol. 1D-chiro-Inositol + NAD+ <=> 1-Keto-D-chiro-inositol + NADH + H+ (R09951, EC 1.1.1.369). Catalysed by myo-inositol 2-dehydrogenase / D-chiro-inositol 1-dehydrogenase: CH55_1597, CH55_1598.
Methanesulfonic acid <=> Sulfite. Methanesulfonic acid + Reduced FMN + Oxygen <=> FMN + Sulfite + H2O + Formaldehyde (R10206, EC 1.14.14.34, 1.14.14.5). Catalysed by FMN reductase: ssuE (CH55_2578); alkanesulfonate monooxygenase: ssuD (CH55_2576).
3,24-Dioxocholest-4-en-26-oyl-CoA <=> 3-Oxochol-4-en-24-oyl-CoA. 3,24-Dioxocholest-4-en-26-oyl-CoA + CoA <=> 3-Oxochol-4-en-24-oyl-CoA + Propanoyl-CoA (R13467, EC 2.3.1.16). Catalysed by acetyl-CoA acyltransferase: fadA, fadI.
3,22-Dioxochol-4-en-24-oyl-CoA <=> 3-Oxopregnene-20-carboxyl-CoA. 3,22-Dioxochol-4-en-24-oyl-CoA + CoA <=> 3-Oxopregnene-20-carboxyl-CoA + Acetyl-CoA (R13471, EC 2.3.1.16). Catalysed by acetyl-CoA acyltransferase: fadA, fadI.
3-[(3aS,4S,5R,7aS)-5-Hydroxy-7a-methyl-1-oxooctahydro-1H-inden-4-yl]-3-oxopropanoyl-CoA <=> (3aS,4S,5R,7aS)-5-Hydroxy-7a-methyl-1-oxooctahydro-1H-indene-4-carboxyl-CoA + Acetyl-CoA. 3-[(3aS,4S,5R,7aS)-5-Hydroxy-7a-methyl-1-oxooctahydro-1H-inden-4-yl]-3-oxopropanoyl-CoA + CoA <=> (3aS,4S,5R,7aS)-5-Hydroxy-7a-methyl-1-oxooctahydro-1H-indene-4-carboxyl-CoA + Acetyl-CoA (R13479, EC 2.3.1.16). Catalysed by acetyl-CoA acyltransferase: fadA, fadI.
9-Carboxy-6-methyl-3,7-dioxononanoyl-CoA <=> 7-Carboxy-4-methyl-5-oxoheptanoyl-CoA. 9-Carboxy-6-methyl-3,7-dioxononanoyl-CoA + CoA <=> 7-Carboxy-4-methyl-5-oxoheptanoyl-CoA + Acetyl-CoA (R13483, EC 2.3.1.16). Catalysed by acetyl-CoA acyltransferase: fadA, fadI.

## Other genes on the map
kduI (CH55_523): 4-deoxy-L-threo-5-hexosulose-uronate ketol-isomerase [K01815; EC 5.3.1.17]
fdx (CH55_1408): ferredoxin, 2Fe-2S type, ISC system [K04755]
CH55_522: cupin domain protein [K26933; EC 4.2.99.25]

## Modules complete in this genome
Pentose phosphate pathway (Pentose phosphate cycle) (M00004)
Pentose phosphate pathway, oxidative phase, glucose-6P => ribulose-5P (M00006)
Pentose phosphate pathway, non-oxidative phase, fructose-6P => ribose-5P (M00007)
Entner-Doudoroff pathway, glucose-6P => glyceraldehyde-3P + pyruvate (M00008)
Assimilatory sulfate reduction, sulfate => H2S (M00176)
Homoprotocatechuate degradation, homoprotocatechuate => 2-oxohept-3-enedioate (M00533)
Dissimilatory nitrate reduction, nitrate => ammonia (M00530)
Galacturonate degradation, bacteria, galacturonate => pyruvate + glyceraldehyde-3P (M00631)
Phosphate acetyltransferase-acetate kinase pathway, acetyl-CoA => acetate (M00579)
CAM (Crassulacean acid metabolism), dark (M00168)

## Related pathways
Glycolysis / Gluconeogenesis; Citrate cycle (TCA cycle); Pentose phosphate pathway; Fructose and mannose metabolism; Ascorbate and aldarate metabolism; Purine metabolism; Glycine, serine and threonine metabolism; Lysine biosynthesis; Lysine degradation; Tyrosine metabolism; Phenylalanine metabolism; Chlorocyclohexane and chlorobenzene degradation; Benzoate degradation; Fluorobenzoate degradation; Phosphonate and phosphinate metabolism; Inositol phosphate metabolism; Pyruvate metabolism; Toluene degradation; Chloroalkane and chloroalkene degradation; Naphthalene degradation; Aminobenzoate degradation; Glyoxylate and dicarboxylate metabolism; Nitrotoluene degradation; Methane metabolism; Vitamin B6 metabolism; Nicotinate and nicotinamide metabolism; Pinene, camphor and geraniol degradation; Nitrogen metabolism; Sulfur metabolism; Caprolactam degradation
